One subsystem of Gut microbiome atlas model msp_0166, a genome-scale metabolic model of Bifidobacterium longum (metagenomic species pangenome msp_0166): 9 reactions.
The model file names no subsystems; reactions are grouped by the subsystem or pathway that their identifiers have in BiGG, VMH, KEGG or MetaCyc, so a group may be only a fragment of its pathway.

1. 2-Hydroxybutyrate:NAD+ oxidoreductase, EC 1.1.1.27
   NADH + H+ + 2-Oxobutyrate => NAD + 2-Hydroxybutyrate  (cytosol)

2. Propane-1,2-diol:NAD+ oxidoreductase, EC 1.1.1.77
   NADH + H+ + L-Lactaldehyde => NAD + 1,2-Propanediol  (cytosol)

3. Propane-1,3-diol:NAD+ 1-oxidoreductase, EC 1.1.1.202
   NADH + H+ + Propanal => NAD + Optal  (cytosol)

4. 2-Hydroxybutane-1,2,3-tricarboxylate hydro-lyase, EC 4.2.1.79
   2-Methylcitrate <=> H2O + cis-2-Methylaconitate  (cytosol)

5. (2S,3R)-3-Hydroxybutane-1,2,3-tricarboxylate hydro-lyase, EC 4.2.1.99
   Methylisocitrate <=> H2O + cis-2-Methylaconitate  (cytosol)

6. Acetyl-CoA:formate C-acetyltransferase, EC 2.3.1.54
   CoA + 2-Oxobutyrate => Formate + Propionyl-CoA  (cytosol)

7. acetyl-CoA:phosphate acetyltransferase, EC 2.3.1.8
   Phosphate + H+ + Propionyl-CoA <=> CoA + Propionyl phosphate  (cytosol)

8. ATP:acetate phosphotransferase, EC 2.7.2.1, 2.7.2.15
   ADP + Propionyl phosphate => ATP + H+ + Propionate  (cytosol)

9. Propanoyl-CoA:(acceptor) 2,3-oxidoreductase, EC 1.3.99.3
   Propionyl-CoA + Electron-transferring flavoprotein <=> Acrylyl-CoA + Reduced electron-transferring flavoprotein  (cytosol)

Subsystem: Propanoate metabolism